Fatty acid synthesis in Bacillus cereus BDRD ST24 (part 2 of 2)
Subsystem of AGORA2 Bacillus cereus BDRD ST24, a genome-scale metabolic model of Bacillus cereus BDRD ST24, version 2.01. It holds 127 reactions and 30 genes.

- 2-Methylprop-2-enoyl-CoA + Water → (S)-3-Hydroxyisobutyryl-CoA in the cytosol. 3-hydroxyacyl-CoA dehydratase (3-hydroxyisobutyryl-CoA) (EC 4.2.1.17), encoded by WP_000939818.1 or WP_000406892.1 or WP_000111564.1 or BCERE0012_RS21695 or WP_000914180.1 or WP_000911292.1.
- (R)-3-hydroxybutanoyl-CoA(4-) ⇌ crotonoyl-CoA(4-) + Water in the cytosol. 3-hydroxyacyl-CoA ((R)-3-hydroxybutanoyl-CoA) (EC 4.2.1.55), encoded by BCERE0012_RS06260 or BCERE0012_RS04235 or WP_001067916.1.
- (S)-3-hydroxybutanoyl-CoA(4-) ⇌ crotonoyl-CoA(4-) + Water in the cytosol. 3-hydroxyacyl-CoA dehydratase (3-hydroxybutanoyl-CoA) (EC 4.2.1.17), encoded by WP_000911292.1 or WP_000914180.1 or BCERE0012_RS21695 or WP_000111564.1 or WP_000939818.1 or WP_000406892.1.
- 2-methylcrotonoyl-CoA(4-) + Water ⇌ (2S,3S)-3-hydroxy-2-methylbutanoyl-CoA(4-) in the cytosol. 2-Methylprop-2-enoyl-CoA (2-Methylbut-2-enoyl-CoA) (EC 4.2.1.17), encoded by (WP_000111564.1 or WP_000939818.1 or WP_000406892.1 or WP_000911292.1 or WP_000914180.1 or BCERE0012_RS21695) or BCERE0012_RS24105.
- (2S,3S)-3-hydroxy-2-methylbutanoyl-CoA(4-) + Nicotinamide adenine dinucleotide ⇌ 2-methylacetoacetyl-CoA(4-) + proton + Nicotinamide adenine dinucleotide - reduced in the cytosol. 3-hydroxyacyl-CoA dehydrogenase (2-Methylacetoacetyl-CoA) (EC 1.1.1.35), encoded by ((WP_000486379.1 or BCERE0012_RS24105) and BCERE0012_RS24105) or (BCERE0012_RS24105 or WP_000486379.1).
- ATP + Coenzyme A + tetradecanoate (n-C14:0) → AMP + Diphosphate + Tetradecanoyl-CoA (n-C14:0CoA) in the cytosol. Fatty-Acid- Coenzyme A Ligase (Tetradecanoate) (EC 6.2.1.3), encoded by WP_000980206.1 or BCERE0012_RS17210 or WP_000473156.1 or BCERE0012_RS15545 or WP_000281991.1 or BCERE0012_RS04195 or WP_000414746.1 or WP_001055146.1 or BCERE0012_RS05205 or BCERE0012_RS21705.
- ATP + Coenzyme A + Hexadecanoate (n-C16:0) → AMP + Palmitoyl-CoA (n-C16:0CoA) + Diphosphate in the cytosol. C160 Fatty Acid Activation (EC 6.2.1.3), encoded by (WP_000281991.1 or BCERE0012_RS15545 or WP_001055146.1 or WP_000414746.1 or BCERE0012_RS04195 or BCERE0012_RS05205 or BCERE0012_RS21705 or WP_000980206.1 or BCERE0012_RS17210 or WP_000473156.1) or BCERE0012_RS11950.
- ATP + Coenzyme A + Hexadecenoate (n-C16:1) ⇌ AMP + Hexadecenoyl-CoA (n-C16:1CoA) + Diphosphate in the cytosol. Fatty-Acid- Coenzyme A Ligase (Hexadecenoate), encoded by WP_000473156.1 or BCERE0012_RS17210 or WP_000980206.1 or BCERE0012_RS21705 or BCERE0012_RS05205 or WP_001055146.1 or BCERE0012_RS04195 or WP_000414746.1 or WP_000281991.1 or BCERE0012_RS15545.
- ATP + Coenzyme A + octadecanoate (n-C18:0) → AMP + Diphosphate + Stearoyl-CoA (n-C18:0CoA) in the cytosol. C180 Fatty Acid Activation (EC 6.2.1.3), encoded by WP_000473156.1 or BCERE0012_RS17210 or WP_000980206.1 or BCERE0012_RS21705 or BCERE0012_RS05205 or WP_001055146.1 or BCERE0012_RS04195 or WP_000414746.1 or WP_000281991.1 or BCERE0012_RS15545.
- ATP + Coenzyme A + octadecenoate (n-C18:1) → AMP + Octadecenoyl-CoA (n-C18:1CoA) + Diphosphate in the cytosol. C181 Fatty Acid Activation (EC 6.2.1.3), encoded by WP_001055146.1 or WP_000414746.1 or BCERE0012_RS04195 or BCERE0012_RS15545 or WP_000281991.1 or BCERE0012_RS21705 or BCERE0012_RS05205 or WP_000980206.1 or WP_000473156.1 or BCERE0012_RS17210.
- ATP + Coenzyme A + Fatty acid (Anteiso-C15:0) ⇌ fa4coa,Anteiso-C15:0 CoA Anteisopentadecanoyl-CoA + AMP + Diphosphate in the cytosol. fatty-acid--CoA ligase (ANTEISO15) (EC 6.2.1.3), encoded by WP_000980206.1 or BCERE0012_RS17210 or WP_000473156.1 or WP_000281991.1 or BCERE0012_RS15545 or BCERE0012_RS04195 or WP_000414746.1 or WP_001055146.1 or BCERE0012_RS05205 or BCERE0012_RS21705.
- ATP + Coenzyme A + Fatty acid (Anteiso-C17:0) ⇌ fa12coa,Anteiso-C17:0 CoA Anteisoheptadecanoyl-CoA + AMP + Diphosphate in the cytosol. fatty-acid--CoA ligase (ANTEISO17) (EC 6.2.1.3), encoded by WP_000980206.1 or WP_000473156.1 or BCERE0012_RS17210 or WP_001055146.1 or WP_000414746.1 or BCERE0012_RS04195 or WP_000281991.1 or BCERE0012_RS15545 or BCERE0012_RS21705 or BCERE0012_RS05205.
- ATP + Coenzyme A + Fatty acid (Iso-C14:0) ⇌ AMP + fa1coa,Iso-C14:0 CoA Isotetradecanoyl-CoA + Diphosphate in the cytosol. fatty-acid--CoA ligase (ISO14) (EC 6.2.1.3), encoded by BCERE0012_RS05205 or BCERE0012_RS21705 or WP_000281991.1 or BCERE0012_RS15545 or WP_001055146.1 or WP_000414746.1 or BCERE0012_RS04195 or BCERE0012_RS17210 or WP_000473156.1 or WP_000980206.1.
- ATP + Coenzyme A + Fatty acid (Iso-C15:0) ⇌ AMP + fa3coa,Iso-C15:0 CoA Isopentadecanoyl-CoA + Diphosphate in the cytosol. fatty-acid--CoA ligase (ISO15) (EC 6.2.1.3), encoded by WP_000980206.1 or WP_000473156.1 or BCERE0012_RS17210 or WP_000414746.1 or BCERE0012_RS04195 or WP_001055146.1 or WP_000281991.1 or BCERE0012_RS15545 or BCERE0012_RS21705 or BCERE0012_RS05205.
- ATP + Coenzyme A + Fatty acid (iso-C16:0) ⇌ AMP + fa6coa,Iso-C16:0 CoA Isohexadecanoyl-CoA + Diphosphate in the cytosol. fatty-acid--CoA ligase (ISO16) (EC 6.2.1.3), encoded by BCERE0012_RS17210 or WP_000473156.1 or WP_000980206.1 or BCERE0012_RS05205 or BCERE0012_RS21705 or BCERE0012_RS15545 or WP_000281991.1 or WP_001055146.1 or WP_000414746.1 or BCERE0012_RS04195.
- ATP + Coenzyme A + Fatty acid (Iso-C17:0) ⇌ AMP + fa11coa, Iso-C17:0 CoA Isoheptadecanoyl-CoA + Diphosphate in the cytosol. fatty-acid--CoA ligase (ISO17) (EC 6.2.1.3), encoded by WP_000980206.1 or BCERE0012_RS17210 or WP_000473156.1 or WP_000281991.1 or BCERE0012_RS15545 or WP_001055146.1 or BCERE0012_RS04195 or WP_000414746.1 or BCERE0012_RS05205 or BCERE0012_RS21705.
- Acetoacetyl-CoA + proton + Nicotinamide adenine dinucleotide - reduced ⇌ (S)-3-hydroxybutanoyl-CoA(4-) + Nicotinamide adenine dinucleotide in the cytosol. 3-hydroxyacyl-CoA dehydrogenase (acetoacetyl-CoA) (EC 1.1.1.35), encoded by (BCERE0012_RS24105 and (BCERE0012_RS24105 or WP_000486379.1)) or (WP_000486379.1 or BCERE0012_RS24105).
- 3-Oxohexanoyl-CoA + proton + Nicotinamide adenine dinucleotide - reduced ⇌ (S)-3-Hydroxyhexanoyl-CoA + Nicotinamide adenine dinucleotide in the cytosol. 3-hydroxyacyl-CoA dehydrogenase (3-oxohexanoyl-CoA) (EC 1.1.1.35), encoded by (BCERE0012_RS24105 and (BCERE0012_RS24105 or WP_000486379.1)) or (BCERE0012_RS24105 or WP_000486379.1).
- 3-Oxooctanoyl-CoA + proton + Nicotinamide adenine dinucleotide - reduced ⇌ (S)-3-Hydroxyoctanoyl-CoA + Nicotinamide adenine dinucleotide in the cytosol. 3-hydroxyacyl-CoA dehydrogenase (3-oxooctanoyl-CoA) (EC 1.1.1.35), encoded by (BCERE0012_RS24105 and (BCERE0012_RS24105 or WP_000486379.1)) or (BCERE0012_RS24105 or WP_000486379.1).
- (S)-3-Hydroxyoctanoyl-CoA ⇌ Water + trans-Oct-2-enoyl-CoA in the cytosol. 3-hydroxyacyl-CoA dehydratase (3-hydroxyoctanoyl-CoA) (EC 4.2.1.17), encoded by WP_000911292.1 or BCERE0012_RS21695 or WP_000914180.1 or WP_000111564.1 or WP_000406892.1 or WP_000939818.1.
- 3-Oxodecanoyl-CoA + proton + Nicotinamide adenine dinucleotide - reduced ⇌ (S)-3-Hydroxydecanoyl-CoA + Nicotinamide adenine dinucleotide in the cytosol. 3-hydroxyacyl-CoA dehydrogenase (3-oxodecanoyl-CoA) (EC 1.1.1.35), encoded by (BCERE0012_RS24105 and (WP_000486379.1 or BCERE0012_RS24105)) or (WP_000486379.1 or BCERE0012_RS24105).
- (S)-3-Hydroxydecanoyl-CoA ⇌ trans-Dec-2-enoyl-CoA + Water in the cytosol. 3-hydroxyacyl-CoA dehydratase (3-hydroxydecanoyl-CoA) (EC 4.2.1.17), encoded by BCERE0012_RS21695 or WP_000914180.1 or WP_000911292.1 or WP_000939818.1 or WP_000406892.1 or WP_000111564.1.
- 3-Oxododecanoyl-CoA + proton + Nicotinamide adenine dinucleotide - reduced ⇌ (S)-3-Hydroxydodecanoyl-CoA + Nicotinamide adenine dinucleotide in the cytosol. 3-hydroxyacyl-CoA dehydrogenase (3-oxododecanoyl-CoA) (EC 1.1.1.35), encoded by (BCERE0012_RS24105 and (WP_000486379.1 or BCERE0012_RS24105)) or (WP_000486379.1 or BCERE0012_RS24105).
- (S)-3-Hydroxydodecanoyl-CoA ⇌ trans-Dodec-2-enoyl-CoA + Water in the cytosol. 3-hydroxyacyl-CoA dehydratase (3-hydroxydodecanoyl-CoA) (EC 4.2.1.17), encoded by WP_000111564.1 or WP_000939818.1 or WP_000406892.1 or WP_000911292.1 or WP_000914180.1 or BCERE0012_RS21695.
- 3-Oxotetradecanoyl-CoA + proton + Nicotinamide adenine dinucleotide - reduced ⇌ (S)-3-Hydroxytetradecanoyl-CoA + Nicotinamide adenine dinucleotide in the cytosol. 3-hydroxyacyl-CoA dehydrogenase (3-oxotetradecanoyl-CoA) (EC 1.1.1.35), encoded by ((BCERE0012_RS24105 or WP_000486379.1) and BCERE0012_RS24105) or (WP_000486379.1 or BCERE0012_RS24105).
- (S)-3-Hydroxytetradecanoyl-CoA ⇌ Water + trans-Tetradec-2-enoyl-CoA in the cytosol. 3-hydroxyacyl-CoA dehydratase (3-hydroxytetradecanoyl-CoA) (EC 4.2.1.17), encoded by WP_000939818.1 or WP_000406892.1 or WP_000111564.1 or BCERE0012_RS21695 or WP_000914180.1 or WP_000911292.1.
- 3-oxopalmitoyl-CoA(4-) + proton + Nicotinamide adenine dinucleotide - reduced ⇌ (S)-3-Hydroxyhexadecanoyl-CoA + Nicotinamide adenine dinucleotide in the cytosol. 3-hydroxyacyl-CoA dehydrogenase (3-oxohexadecanoyl-CoA) (EC 1.1.1.35), encoded by ((WP_000486379.1 or BCERE0012_RS24105) and BCERE0012_RS24105) or (BCERE0012_RS24105 or WP_000486379.1).
- (S)-3-Hydroxyhexadecanoyl-CoA ⇌ Water + trans-Hexadec-2-enoyl-CoA in the cytosol. 3-hydroxyacyl-CoA dehydratase (3-hydroxyhexadecanoyl-CoA) (EC 4.2.1.17), encoded by WP_000111564.1 or WP_000406892.1 or WP_000939818.1 or WP_000911292.1 or WP_000914180.1 or BCERE0012_RS21695.
- (3S)-3-Hydroxyadipyl-CoA + Nicotinamide adenine dinucleotide → proton + Nicotinamide adenine dinucleotide - reduced + 3-Oxoadipyl-CoA in the cytosol. 3-hydroxyadipyl-CoA dehydrogenase (NADH) (EC 1.1.1.35), encoded by ((WP_000486379.1 or BCERE0012_RS24105) and BCERE0012_RS24105) or (BCERE0012_RS24105 or WP_000486379.1).
- Acetyl-ACP + proton + Malonyl-[acyl-carrier protein] → acyl carrier protein + Acetoacetyl-ACP + Carbon dioxide in the cytosol. beta-ketoacyl-ACP synthase (EC 2.3.1.41), encoded by BCERE0012_RS05775 and BCERE0012_RS05770.
- Acetoacetyl-ACP + proton + Nicotinamide adenine dinucleotide phosphate - reduced ⇌ (3R)-3-Hydroxyacyl-[acyl-carrier protein] + Nicotinamide adenine dinucleotide phosphate in the cytosol. 3-oxoacyl-[acyl-carrier-protein] reductase (n-C4:0) (EC 1.1.1.100), encoded by BCERE0012_RS22140 or BCERE0012_RS18275 or BCERE0012_RS19125 or BCERE0012_RS09335 or BCERE0012_RS16840.
- (3R)-3-Hydroxyacyl-[acyl-carrier protein] → But-2-enoyl-[acyl-carrier protein] + Water in the cytosol. 3-hydroxyacyl-[acyl-carrier-protein] dehydratase (n-C4:0) (EC 4.2.1.59), no gene assigned.
- But-2-enoyl-[acyl-carrier protein] + proton + Nicotinamide adenine dinucleotide - reduced → Butyryl-ACP (n-C4:0ACP) + Nicotinamide adenine dinucleotide in the cytosol. enoyl-[acyl-carrier-protein] reductase (NADH) (n-C4:0) (EC 1.3.1.9), encoded by BCERE0012_RS05840.
- Butyryl-ACP (n-C4:0ACP) + proton + Malonyl-[acyl-carrier protein] → 3-Oxohexanoyl-[acyl-carrier protein] + acyl carrier protein + Carbon dioxide in the cytosol. 3-oxoacyl-[acyl-carrier-protein] synthase (n-C6:0) (EC 2.3.1.41), encoded by BCERE0012_RS05770 and BCERE0012_RS05775.
- 3-Oxohexanoyl-[acyl-carrier protein] + proton + Nicotinamide adenine dinucleotide phosphate - reduced ⇌ (R)-3-Hydroxyhexanoyl-[acyl-carrier protein] + Nicotinamide adenine dinucleotide phosphate in the cytosol. 3-oxoacyl-[acyl-carrier-protein] reductase (n-C6:0) (EC 1.1.1.100), encoded by BCERE0012_RS19125 or BCERE0012_RS16840 or BCERE0012_RS09335 or BCERE0012_RS18275 or BCERE0012_RS22140.
- (R)-3-Hydroxyhexanoyl-[acyl-carrier protein] → Water + trans-Hex-2-enoyl-[acyl-carrier protein] in the cytosol. 3-hydroxyacyl-[acyl-carrier-protein] dehydratase (n-C6:0) (EC 4.2.1.59), no gene assigned.
- proton + Nicotinamide adenine dinucleotide - reduced + trans-Hex-2-enoyl-[acyl-carrier protein] → Hexanoyl-ACP (n-C6:0ACP) + Nicotinamide adenine dinucleotide in the cytosol. enoyl-[acyl-carrier-protein] reductase (NADH) (n-C6:0) (EC 1.3.1.9), encoded by BCERE0012_RS05840.
- proton + Hexanoyl-ACP (n-C6:0ACP) + Malonyl-[acyl-carrier protein] → 3-Oxooctanoyl-[acyl-carrier protein] + acyl carrier protein + Carbon dioxide in the cytosol. 3-oxoacyl-[acyl-carrier-protein] synthase (n-C8:0) (EC 2.3.1.41), encoded by BCERE0012_RS05770 and BCERE0012_RS05775.
- 3-Oxooctanoyl-[acyl-carrier protein] + proton + Nicotinamide adenine dinucleotide phosphate - reduced ⇌ (R)-3-Hydroxyoctanoyl-[acyl-carrier protein] + Nicotinamide adenine dinucleotide phosphate in the cytosol. 3-oxoacyl-[acyl-carrier-protein] reductase (n-C8:0) (EC 1.1.1.100), encoded by BCERE0012_RS19125 or BCERE0012_RS16840 or BCERE0012_RS09335 or BCERE0012_RS22140 or BCERE0012_RS18275.
- (R)-3-Hydroxyoctanoyl-[acyl-carrier protein] → Water + trans-Oct-2-enoyl-[acyl-carrier protein] in the cytosol. 3-hydroxyacyl-[acyl-carrier-protein] dehydratase (n-C8:0) (EC 4.2.1.59), no gene assigned.
- proton + Nicotinamide adenine dinucleotide - reduced + trans-Oct-2-enoyl-[acyl-carrier protein] → Nicotinamide adenine dinucleotide + Octanoyl-ACP (n-C8:0ACP) in the cytosol. enoyl-[acyl-carrier-protein] reductase (NADH) (n-C8:0) (EC 1.3.1.9), encoded by BCERE0012_RS05840.
- proton + Malonyl-[acyl-carrier protein] + Octanoyl-ACP (n-C8:0ACP) → 3-Oxodecanoyl-[acyl-carrier protein] + acyl carrier protein + Carbon dioxide in the cytosol. 3-oxoacyl-[acyl-carrier-protein] synthase (n-C10:0) (EC 2.3.1.41), encoded by BCERE0012_RS05775 and BCERE0012_RS05770.
- 3-Oxodecanoyl-[acyl-carrier protein] + proton + Nicotinamide adenine dinucleotide phosphate - reduced ⇌ (R)-3-Hydroxydecanoyl-[acyl-carrier protein] + Nicotinamide adenine dinucleotide phosphate in the cytosol. 3-oxoacyl-[acyl-carrier-protein] reductase (n-C10:0) (EC 1.1.1.100), encoded by BCERE0012_RS22140 or BCERE0012_RS18275 or BCERE0012_RS09335 or BCERE0012_RS19125 or BCERE0012_RS16840.
- (R)-3-Hydroxydecanoyl-[acyl-carrier protein] → Water + trans-Dec-2-enoyl-[acyl-carrier protein] in the cytosol. 3-hydroxyacyl-[acyl-carrier-protein] dehydratase (n-C10:0) (EC 4.2.1.59), no gene assigned.
- proton + Nicotinamide adenine dinucleotide - reduced + trans-Dec-2-enoyl-[acyl-carrier protein] → Decanoyl-ACP (n-C10:0ACP) + Nicotinamide adenine dinucleotide in the cytosol. enoyl-[acyl-carrier-protein] reductase (NADH) (n-C10:0) (EC 1.3.1.9), encoded by BCERE0012_RS05840.
- Decanoyl-ACP (n-C10:0ACP) + proton + Malonyl-[acyl-carrier protein] → 3-Oxododecanoyl-[acyl-carrier protein] + acyl carrier protein + Carbon dioxide in the cytosol. 3-oxoacyl-[acyl-carrier-protein] synthase (n-C12:0) (EC 2.3.1.41), encoded by BCERE0012_RS05770 and BCERE0012_RS05775.
- 3-Oxododecanoyl-[acyl-carrier protein] + proton + Nicotinamide adenine dinucleotide phosphate - reduced ⇌ (R)-3-Hydroxydodecanoyl-[acyl-carrier protein] + Nicotinamide adenine dinucleotide phosphate in the cytosol. 3-oxoacyl-[acyl-carrier-protein] reductase (n-C12:0) (EC 1.1.1.100), encoded by BCERE0012_RS18275 or BCERE0012_RS22140 or BCERE0012_RS16840 or BCERE0012_RS19125 or BCERE0012_RS09335.
- (R)-3-Hydroxydodecanoyl-[acyl-carrier protein] → Water + trans-Dodec-2-enoyl-[acyl-carrier protein] in the cytosol. 3-hydroxyacyl-[acyl-carrier-protein] dehydratase (n-C12:0) (EC 4.2.1.59), no gene assigned.
- proton + Nicotinamide adenine dinucleotide - reduced + trans-Dodec-2-enoyl-[acyl-carrier protein] → Dodecanoyl-ACP (n-C12:0ACP) + Nicotinamide adenine dinucleotide in the cytosol. enoyl-[acyl-carrier-protein] reductase (NADH) (n-C12:0) (EC 1.3.1.9), encoded by BCERE0012_RS05840.
- Dodecanoyl-ACP (n-C12:0ACP) + proton + Malonyl-[acyl-carrier protein] → 3-Oxotetradecanoyl-[acyl-carrier protein] + acyl carrier protein + Carbon dioxide in the cytosol. 3-oxoacyl-[acyl-carrier-protein] synthase (n-C14:0) (EC 2.3.1.41), encoded by BCERE0012_RS05775 and BCERE0012_RS05770.
- 3-Oxotetradecanoyl-[acyl-carrier protein] + proton + Nicotinamide adenine dinucleotide phosphate - reduced ⇌ (R)-3-Hydroxytetradecanoyl-[acyl-carrier protein] + Nicotinamide adenine dinucleotide phosphate in the cytosol. 3-oxoacyl-[acyl-carrier-protein] reductase (n-C14:0) (EC 1.1.1.100), encoded by BCERE0012_RS18275 or BCERE0012_RS22140 or BCERE0012_RS19125 or BCERE0012_RS16840 or BCERE0012_RS09335.
- (R)-3-Hydroxytetradecanoyl-[acyl-carrier protein] → Water + trans-Tetradec-2-enoyl-[acyl-carrier protein] in the cytosol. 3-hydroxyacyl-[acyl-carrier-protein] dehydratase (n-C14:0) (EC 4.2.1.59), no gene assigned.
- proton + Nicotinamide adenine dinucleotide - reduced + trans-Tetradec-2-enoyl-[acyl-carrier protein] → Myristoyl-ACP (n-C14:0ACP) + Nicotinamide adenine dinucleotide in the cytosol. enoyl-[acyl-carrier-protein] reductase (NADH) (n-C14:0) (EC 1.3.1.9), encoded by BCERE0012_RS05840.
- proton + Malonyl-[acyl-carrier protein] + Myristoyl-ACP (n-C14:0ACP) → 3-Oxohexadecanoyl-[acyl-carrier protein] + acyl carrier protein + Carbon dioxide in the cytosol. 3-oxoacyl-[acyl-carrier-protein] synthase (n-C16:0) (EC 2.3.1.41), encoded by BCERE0012_RS05775 and BCERE0012_RS05770.
- 3-Oxohexadecanoyl-[acyl-carrier protein] + proton + Nicotinamide adenine dinucleotide phosphate - reduced ⇌ R-3-hydroxypalmitoyl-[acyl-carrier protein] + Nicotinamide adenine dinucleotide phosphate in the cytosol. 3-oxoacyl-[acyl-carrier-protein] reductase (n-C16:0) (EC 1.1.1.100), encoded by BCERE0012_RS09335 or BCERE0012_RS19125 or BCERE0012_RS16840 or BCERE0012_RS18275 or BCERE0012_RS22140.
- R-3-hydroxypalmitoyl-[acyl-carrier protein] → Water + trans-Hexadec-2-enoyl-[acyl-carrier protein] in the cytosol. 3-hydroxyacyl-[acyl-carrier-protein] dehydratase (n-C16:0) (EC 4.2.1.59), no gene assigned.
- proton + Nicotinamide adenine dinucleotide - reduced + trans-Hexadec-2-enoyl-[acyl-carrier protein] → Nicotinamide adenine dinucleotide + Palmitoyl-ACP (n-C16:0ACP) in the cytosol. enoyl-[acyl-carrier-protein] reductase (NADH) (n-C16:0) (EC 1.3.1.9), encoded by BCERE0012_RS05840.
- proton + Malonyl-[acyl-carrier protein] + Palmitoyl-ACP (n-C16:0ACP) → 3-Oxooctadecanoyl-[acyl-carrier protein] + acyl carrier protein + Carbon dioxide in the cytosol. 3-oxoacyl-[acyl-carrier-protein] synthase (n-C18:0) (EC 2.3.1.41), encoded by BCERE0012_RS05770 and BCERE0012_RS05775.
- 3-Oxooctadecanoyl-[acyl-carrier protein] + proton + Nicotinamide adenine dinucleotide phosphate - reduced ⇌ (R)-3-Hydroxyoctadecanoyl-[acyl-carrier protein] + Nicotinamide adenine dinucleotide phosphate in the cytosol. 3-oxoacyl-[acyl-carrier-protein] reductase (n-C18:0) (EC 1.1.1.100), encoded by BCERE0012_RS18275 or BCERE0012_RS22140 or BCERE0012_RS09335 or BCERE0012_RS19125 or BCERE0012_RS16840.
- (R)-3-Hydroxyoctadecanoyl-[acyl-carrier protein] → Water + trans-octadec-2-enoyl-[acyl-carrier protein] in the cytosol. 3-hydroxyacyl-[acyl-carrier-protein] dehydratase (n-C18:0) (EC 4.2.1.59), no gene assigned.
- proton + Nicotinamide adenine dinucleotide - reduced + trans-octadec-2-enoyl-[acyl-carrier protein] → Nicotinamide adenine dinucleotide + Octadecanoyl-ACP (n-C18:0ACP) in the cytosol. enoyl-[acyl-carrier-protein] reductase (NADH) (n-C18:0) (EC 1.3.1.9), encoded by BCERE0012_RS05840.